One subsystem of MD2 (SystemsBioinformatics/pub-data), a genome-scale metabolic model of Pseudomonas putida KT2440: 10 reactions and 9 genes.

reaction | equation | compartment | EC | gene rule | PMID
1-deoxy-D-xylulose 5-phosphate synthase | Glyceraldehyde 3-phosphate + H+ + Pyruvate → CO2 + 1-deoxy-D-xylulose 5-phosphate | cytosol | 2.2.1.7 | PP_0527 | -
1-deoxy-D-xylulose reductoisomerase | 1-deoxy-D-xylulose 5-phosphate + H+ + NADPH → 2-C-methyl-D-erythritol 4-phosphate + NADP+ | cytosol | 1.1.1.267 | PP_1597 | -
2-C-methyl-D-erythritol 4-phosphate cytidylyltransferase | 2-C-methyl-D-erythritol 4-phosphate + CTP + H+ → 4-(cytidine 5'-diphospho)-2-C-methyl-D-erythritol + Diphosphate | cytosol | 2.7.7.60 | PP_1614 | -
4-(cytidine 5'-diphospho)-2-C-methyl-D-erythritol kinase | 4-(cytidine 5'-diphospho)-2-C-methyl-D-erythritol + ATP → 2-phospho-4-(cytidine 5'-diphospho)-2-C-methyl-D-erythritol + ADP + H+ | cytosol | 2.7.1.148 | PP_0723 | -
2-C-methyl-D-erythritol 2,4-cyclodiphosphate synthase | 2-phospho-4-(cytidine 5'-diphospho)-2-C-methyl-D-erythritol → 2-C-methyl-D-erythritol 2,4-cyclodiphosphate + CMP | cytosol | 4.6.1.12 | PP_1618 | -
2C-methyl-D-erythritol 2,4 cyclodiphosphate dehydratase | 2-C-methyl-D-erythritol 2,4-cyclodiphosphate + H+ → 1-hydroxy-2-methyl-2-(E)-butenyl 4-diphosphate + H2O | cytosol | - | PP_0853 | -
1-hydroxy-2-methyl-2-(E)-butenyl 4-diphosphate reductase (ipdp) | 1-hydroxy-2-methyl-2-(E)-butenyl 4-diphosphate + H+ + NADH → H2O + Isopentenyl diphosphate + NAD+ | cytosol | 1.17.1.2 | PP_0606 | -
Dimethylallyltranstransferase | Dimethylallyl diphosphate + Isopentenyl diphosphate → Geranyl diphosphate + Diphosphate | cytosol | 2.5.1.1 | PP_0528 | -
Geranyltranstransferase | Geranyl diphosphate + Isopentenyl diphosphate → Farnesyl diphosphate + Diphosphate | cytosol | 2.5.1.10 | PP_0528 | -
Isopentenyl-diphosphate D-isomerase | Isopentenyl diphosphate ⇌ Dimethylallyl diphosphate | cytosol | 5.3.3.2 | PP_0565 | -

Subsystem: Steroid biosynthesis